Ubiquinone and other terpenoid-quinone biosynthesis in an organism or community that the file does not name
Subsystem of Pseudomonas_E_yamanorum_MAG_02_testmultiplegenomes (TheMEMOLab/SalmonMicrobialGenomeAtlas_SMGA), a genome-scale metabolic model of an organism or community that the file does not name. It holds 14 reactions and 22 genes.
The model file names no subsystems; reactions are grouped by the subsystem or pathway that their identifiers have in BiGG, VMH, KEGG or MetaCyc, so a group may be only a fragment of its pathway.

1. L tyrosine 2 oxoglutarate aminotransferase (R_rxn00527), EC 2.6.1.1, 2.6.1.5, 2.6.1.57
   2-Oxoglutarate + L-Tyrosine <=> L-Glutamate + 3-(4-Hydroxyphenyl)pyruvate  (cytosol)
   Genes: (Pseudomonas_E_yamanorum_MAG_02__testmultiplegenomes.RAST.CDS.2179 or Pseudomonas_E_yamanorum_MAG_02__testmultiplegenomes.RAST.CDS.3425 or Pseudomonas_E_yamanorum_MAG_02__testmultiplegenomes.RAST.CDS.669) or (Pseudomonas_E_yamanorum_MAG_02__testmultiplegenomes.RAST.CDS.669 or Pseudomonas_E_yamanorum_MAG_02__testmultiplegenomes.RAST.CDS.3425 or Pseudomonas_E_yamanorum_MAG_02__testmultiplegenomes.RAST.CDS.2179) or (Pseudomonas_E_yamanorum_MAG_02__testmultiplegenomes.RAST.CDS.3425 or Pseudomonas_E_yamanorum_MAG_02__testmultiplegenomes.RAST.CDS.2179 or Pseudomonas_E_yamanorum_MAG_02__testmultiplegenomes.RAST.CDS.669) or (Pseudomonas_E_yamanorum_MAG_02__testmultiplegenomes.RAST.CDS.3205 or Pseudomonas_E_yamanorum_MAG_02__testmultiplegenomes.RAST.CDS.1350 or Pseudomonas_E_yamanorum_MAG_02__testmultiplegenomes.RAST.CDS.1956 or Pseudomonas_E_yamanorum_MAG_02__testmultiplegenomes.RAST.CDS.4560 or Pseudomonas_E_yamanorum_MAG_02__testmultiplegenomes.RAST.CDS.2747 or Pseudomonas_E_yamanorum_MAG_02__testmultiplegenomes.RAST.CDS.1840 or Pseudomonas_E_yamanorum_MAG_02__testmultiplegenomes.RAST.CDS.173 or Pseudomonas_E_yamanorum_MAG_02__testmultiplegenomes.RAST.CDS.738 or Pseudomonas_E_yamanorum_MAG_02__testmultiplegenomes.RAST.CDS.1756 or Pseudomonas_E_yamanorum_MAG_02__testmultiplegenomes.RAST.CDS.1377 or Pseudomonas_E_yamanorum_MAG_02__testmultiplegenomes.RAST.CDS.1327) or Pseudomonas_E_yamanorum_MAG_02__testmultiplegenomes.RAST.CDS.1397

2. 4 Hydroxyphenylpyruvate oxygen oxidoreductase hydroxylating decarboxylating (R_rxn01827), EC 1.13.11.27
   O2 + 3-(4-Hydroxyphenyl)pyruvate => CO2 + Homogentisate  (cytosol)
   Genes: Pseudomonas_E_yamanorum_MAG_02__testmultiplegenomes.RAST.CDS.1257 or Pseudomonas_E_yamanorum_MAG_02__testmultiplegenomes.RAST.CDS.2868 or Pseudomonas_E_yamanorum_MAG_02__testmultiplegenomes.RAST.CDS.1119

3. chorismate pyruvate lyase 4 hydroxybenzoate forming (R_rxn00966), EC 4.1.3.40
   Chorismate => Pyruvate + 4-Hydroxybenzoate  (cytosol)
   Genes: Pseudomonas_E_yamanorum_MAG_02__testmultiplegenomes.RAST.CDS.1740

4. all trans octaprenyl diphosphate 4 hydroxybenzoate 3 octaprenyltransferase (R_rxn03893), EC 2.5.1.-, 2.5.1.39
   4-Hydroxybenzoate + All-trans-Octaprenyl diphosphate => H+ + Diphosphate + 3-Octaprenyl-4-hydroxybenzoate  (cytosol)
   Genes: Pseudomonas_E_yamanorum_MAG_02__testmultiplegenomes.RAST.CDS.1741

5. 3 octaprenyl 4 hydroxybenzoate carboxy lyase (R_rxn03393), EC 4.1.1.-
   H+ + 3-Octaprenyl-4-hydroxybenzoate => CO2 + 2-Octaprenylphenol  (cytosol)
   Genes: Pseudomonas_E_yamanorum_MAG_02__testmultiplegenomes.RAST.CDS.1304

6. solanesyl diphosphate 4 hydroxybenzoate nonaprenyltransferase (R_rxn05034), EC 2.5.1.39
   4-Hydroxybenzoate + atnodp => H+ + Diphosphate + nprnlhb  (cytosol)
   Genes: Pseudomonas_E_yamanorum_MAG_02__testmultiplegenomes.RAST.CDS.1741

7. chorismate hydroxymutase (R_rxn01258), EC 5.4.4.2, 5.4.99.6
   Chorismate => Isochorismate  (cytosol)
   Genes: unknown gene

8. 1R 6R 6 hydroxy 2 succinylcyclohexa 2 4 diene 1 carboxylate hydrolyase 2 succinylbenzoate forming (R_rxn02832), EC 4.2.1.113
   2-Succinyl-6-hydroxy-2,4-cyclohexadiene-1-carboxylate => H2O + O-Succinylbenzoate  (cytosol)
   Genes: unknown gene

9. O Succinylbenzoate CoA ligase AMP forming (R_rxn02831), EC 6.2.1.26
   ATP + CoA + O-Succinylbenzoate => H+ + Diphosphate + AMP + O-Succinylbenzoyl-CoA  (cytosol)
   Genes: unknown gene

10. S adenosyl L methionine 3 all trans octaprenylbenzene 1 2 diol 2 O methyltransferase (R_rxn03395), EC 2.1.1.222
   S-Adenosyl-L-methionine + 2-Octaprenyl-6-hydroxyphenol => H+ + S-Adenosyl-L-homocysteine + 2-Octaprenyl-6-methoxyphenol  (cytosol)
   Genes: unknown gene

11. R04989 (R_rxn03396), EC 1.14.13.-
   O2 + NADPH + 2-Octaprenyl-6-methoxyphenol => H2O + H+ + NADP+ + 2-Octaprenyl-6-methoxy-1,4-benzoquinone  (cytosol)
   Genes: Pseudomonas_E_yamanorum_MAG_02__testmultiplegenomes.RAST.CDS.584

12. R_rxn03397, EC 2.1.1.201
   S-Adenosyl-L-methionine + 2-Octaprenyl-6-methoxy-1,4-benzoquinone => H+ + S-Adenosyl-L-homocysteine + 2-Octaprenyl-3-methyl-6-methoxy-1,4-benzoquinone  (cytosol)
   Genes: unknown gene

13. 2 Octaprenyl 3 methyl 6 methoxy 1 4 benzoquinone NADPH2 oxygen oxidoreductase (R_rxn04139), EC 1.14.13.-
   H+ + O2 + NADPH + 2-Octaprenyl-3-methyl-6-methoxy-1,4-benzoquinone => H2O + NADP+ + ocmhmxbq  (cytosol)
   Genes: unknown gene

14. R05614 (R_rxn11946), EC 2.1.1.64
   S-Adenosyl-L-methionine + ocmhmxbq => H+ + S-Adenosyl-L-homocysteine + Ubiquinone-8  (cytosol)
   Genes: unknown gene